A KEGG organism pathway
Organism: Synechocystis sp. PCC 6803 PCC-N (Prokaryotes > Bacteria > Cyanobacteriota > Synechocystis)
The steps and any description are KEGG's general ones. This genome's genes are matched to them by orthology.

## Reactions
  1-Hydroxymethylnaphthalene => 1-Naphthaldehyde. 1-Hydroxymethylnaphthalene + NAD+ <=> 1-Naphthaldehyde + NADH + H+ (R06917, EC 1.1.1.1). Catalysed by S-(hydroxymethyl)glutathione dehydrogenase / alcohol dehydrogenase: sll0990 (SYNPCCN_0589).
  (2-Naphthyl)methanol => 2-Naphthaldehyde. (2-Naphthyl)methanol + NAD+ <=> 2-Naphthaldehyde + NADH + H+ (R06927, EC 1.1.1.1). Catalysed by S-(hydroxymethyl)glutathione dehydrogenase / alcohol dehydrogenase: sll0990.

The pathway described above: Naphthalene degradation - Synechocystis sp. PCC 6803 PCC-N
KEGG pathway sys00626
Class: Metabolism > Xenobiotics biodegradation and metabolism
